Folate biosynthesis in an organism or community that the file does not name
Subsystem of Automatically generated model for Zebrafish-Skin-wt - Zebrafish-Skin-wt (SimonLammmm/ad-pd-retinoid), a genome-scale metabolic model of an organism or community that the file does not name. It holds 3 reactions.
The model file names no subsystems; reactions are grouped by the subsystem or pathway that their identifiers have in BiGG, VMH, KEGG or MetaCyc, so a group may be only a fragment of its pathway.

- ATP + L-Glutamate -> ADP + Phosphate in the cytoplasm. Tetrahydrofolyl-[Glu](n):L-glutamate gamma-ligase (ADP-forming) [cytosol] (EC 6.3.2.17), no gene assigned. KEGG R04241.
- 2 Nicotinamide adenine dinucleotide - reduced + 2 proton + Folate -> 2 Nicotinamide adenine dinucleotide + 5,6,7,8-Tetrahydrofolate in the cytoplasm. 5,6,7,8-tetrahydrofolate:NAD+ oxidoreductase [cytosol] (EC 1.5.1.3), no gene assigned. KEGG R00937.
- 2 Nicotinamide adenine dinucleotide phosphate + 5,6,7,8-Tetrahydrofolate -> 2 Nicotinamide adenine dinucleotide phosphate - reduced + 2 proton + Folate in the cytoplasm. 5,6,7,8-tetrahydrofolate:NADP+ oxidoreductase [cytosol] (EC 1.5.1.3), no gene assigned. KEGG R00940.